Peptidoglycan biosynthesis in Streptococcus pneumoniae R6
Subsystem of KBase model GCF_000007045.1, a genome-scale metabolic model of Streptococcus pneumoniae R6. It holds 7 reactions and 4 genes.
The model file names no subsystems; reactions are grouped by the subsystem or pathway that their identifiers have in BiGG, VMH, KEGG or MetaCyc, so a group may be only a fragment of its pathway.

- H2O + Bactoprenyl diphosphate => Phosphate + 2 H+ + Undecaprenylphosphate in the cytosol. Undecaprenyl-diphosphate phosphohydrolase (EC 3.6.1.27), encoded by spr0413.
- Undecaprenylphosphate + UDPMurAc(oyl-L-Ala-D-gamma-Glu-L-Lys-D-Ala-D-Ala) <=> UMP + MurAc(oyl-L-Ala-D-gamma-Glu-L-Lys-D-Ala-D-Ala)-diphospho- undecaprenol in the cytosol. UDPMurAc(oyl-L-Ala-D-gamma-Glu-L-Lys-D-Ala-D-Ala):undecaprenyl-phosphate phospho-N-acetylmuramoyl-pentapeptide-transferase (EC 2.7.8.13), encoded by spr0305.
- Undecaprenylphosphate + UDP-N-acetylmuramoyl-L-alanyl-D-glutamyl-6-carboxy-L-lysyl-D-alanyl- D-alanine <=> UMP + Undecaprenyl-diphospho-N-acetylmuramoyl-L-alanyl-D-glutamyl-meso-2-6-diaminopimeloyl-D-alanyl-D-alanine in the cytosol. UDP-N-acetylmuramoyl-L-alanyl-gamma-D-glutamyl-meso-2,6-diaminopimeloyl-D-alanyl-D-alanine:undecaprenyl-phosphate phospho-N-acetylmuramoyl-pentapeptide-transferase (EC 2.7.8.13), encoded by spr0305.
- UDP-N-acetylglucosamine + Undecaprenyl-diphospho-N-acetylmuramoyl-L-alanyl-D-glutamyl-meso-2-6-diaminopimeloyl-D-alanyl-D-alanine <=> UDP + Undecaprenyl-diphospho-N-acetylmuramoyl--N-acetylglucosamine-L-ala-D-glu-meso-2-6-diaminopimeloyl-D-ala-D-ala in the cytosol. UDP-N-acetyl-D-glucosamine:undecaprenyl-diphospho-N-acetylmuramoyl-L-alanyl-gamma-D-glutamyl-meso-2,6-diaminopimeloyl-D-alanyl-D-alanine 4-beta-N-acetylglucosaminlytransferase (EC 2.4.1.227), encoded by spr0604.
- ATP + NH3 + Undecaprenyl-diphospho-N-acetylmuramoyl--N-acetylglucosamine-L-ala-D-glu-meso-2-6-diaminopimeloyl-D-ala-D-ala => ADP + Phosphate + H+ + Undecaprenyl-diphospho-N-acetylmuramoyl-(N-acetylglucosamine)-L-alanyl-D-glutaminyl-meso-2,6-diaminopimeloyl-D-alanyl-D-alanine in the cytosol. Undecaprenyl-diphospho-N-acetylmuramoyl-(N-acetylglucosamine)- (EC 6.3.1.2), encoded by spr0444.
- UDP-N-acetylglucosamine + MurAc(oyl-L-Ala-D-gamma-Glu-L-Lys-D-Ala-D-Ala)-diphospho- undecaprenol <=> UDP + Undecaprenyl-diphospho-N-acetylmuramoyl-(N-acetylglucosamine)-L-alanyl-gamma-D-glutamyl-L-lysyl-D-alanyl-D-alanine in the cytosol. UDP-N-acetyl-D-glucosamine:N-acetyl-alpha-D-muramyl(oyl-L-Ala-gamma-D-Glu-L-Lys-D-Ala-D-Ala)-diphosphoundecaprenol 4-beta-N-acetylglucosaminlytransferase (EC 2.4.1.227), encoded by spr0604.
- ATP + NH3 + Undecaprenyl-diphospho-N-acetylmuramoyl-(N-acetylglucosamine)-L-alanyl-gamma-D-glutamyl-L-lysyl-D-alanyl-D-alanine => ADP + Phosphate + H+ + Undecaprenyl-diphospho-N-acetylmuramoyl-(N-acetylglucosamine)-L-alanyl-D-isoglutaminyl-L-lysyl-D-alanyl-D-alanine in the cytosol. Undecaprenyl-diphospho-N-acetylmuramoyl-(N-acetylglucosamine)-L-alanyl-gamma-D-glutamyl-L-lysyl-D-alanyl-D-alanine:ammonia ligase (ADP-forming) (EC 6.3.5.-), encoded by spr0444.